# 2-Oxocarboxylic acid metabolism - Candidatus Riesia pediculicola
KEGG pathway rip01210
Organism: Candidatus Riesia pediculicola (Prokaryotes > Bacteria > Enterobacteria > Riesia)
Derived from the reference map by orthology, which does not show that the pathway is active here.
Only part of this genome's gene assignments is listed here.
Class: Pathway map

Reactions:
L-Aspartate => 4-Phospho-L-aspartate. ATP + L-Aspartate <=> ADP + 4-Phospho-L-aspartate (R00480, EC 2.7.2.4). Catalysed by aspartate kinase: RIEPE_0545.
4-Phospho-L-aspartate => L-Aspartate 4-semialdehyde. L-Aspartate 4-semialdehyde + Orthophosphate + NADP+ <=> 4-Phospho-L-aspartate + NADPH + H+ (R02291, EC 1.2.1.11). Catalysed by aspartate-semialdehyde dehydrogenase: asd (RIEPE_0152).
2-Oxoglutarate => Succinyl-CoA. 2-Oxoglutarate + CoA + NAD+ <=> Succinyl-CoA + CO2 + NADH + H+ (R08549, EC 1.2.1.105). Catalysed by 2-oxoglutarate dehydrogenase E1 component: sucA (RIEPE_0232); dihydrolipoyl dehydrogenase: lpdA (RIEPE_0116); 2-oxoglutarate dehydrogenase E2 component (dihydrolipoamide succinyltransferase): sucB (RIEPE_0233).
2-Oxoadipate => Glutaryl-CoA. 2-Oxoadipate + CoA + NAD+ <=> Glutaryl-CoA + CO2 + NADH + H+ (R01933, EC 1.2.1.-). Catalysed by dihydrolipoyl dehydrogenase: lpdA; 2-oxoglutarate dehydrogenase E2 component (dihydrolipoamide succinyltransferase): sucB.
Pyruvate => Acetyl-CoA. Pyruvate + CoA + NAD+ <=> Acetyl-CoA + CO2 + NADH + H+ (R00209, EC 1.2.1.104). Catalysed by pyruvate dehydrogenase E1 component: RIEPE_0113; dihydrolipoyl dehydrogenase: lpdA; pyruvate dehydrogenase E2 component (dihydrolipoyllysine-residue acetyltransferase): RIEPE_0114.
3-Methyl-2-oxobutanoic acid => 2-Methylpropanoyl-CoA. 3-Methyl-2-oxobutanoic acid + CoA + NAD+ <=> 2-Methylpropanoyl-CoA + CO2 + NADH + H+ (R01210, EC 1.2.1.25). Catalysed by dihydrolipoyl dehydrogenase: lpdA.
(S)-3-Methyl-2-oxopentanoic acid => (S)-2-Methylbutanoyl-CoA. (S)-3-Methyl-2-oxopentanoic acid + CoA + NAD+ <=> (S)-2-Methylbutanoyl-CoA + CO2 + NADH + H+ (R03171, EC 1.2.1.25). Catalysed by dihydrolipoyl dehydrogenase: lpdA.
4-Methyl-2-oxopentanoate => 3-Methylbutanoyl-CoA. 4-Methyl-2-oxopentanoate + CoA + NAD+ <=> 3-Methylbutanoyl-CoA + CO2 + NADH + H+ (R01651, EC 1.2.1.25). Catalysed by dihydrolipoyl dehydrogenase: lpdA.

Modules complete in this genome:
Pyruvate oxidation, pyruvate => acetyl-CoA (M00307)
